A KEGG organism pathway
Organism: Nocardioides sp. WV_118_6 (Prokaryotes > Bacteria > Actinomycetota > Nocardioides)
Genes are placed on KEGG's reference pathway by orthology. The organism may not use every step.
Only part of this genome's gene assignments is listed here.

[Genes]
* ABFU82_25375: flagellar basal body protein [K02387]
* flgK (ABFU82_25450): flagellar hook-associated protein 1 [K02396]
* flgL (ABFU82_25455): flagellar hook-associated protein 3 FlgL [K02397]
* flhA (ABFU82_25260): flagellar biosynthesis protein FlhA [K02400]
* ABFU82_25435: flagellin [K02406]
* fliD (ABFU82_25430): flagellar hook-associated protein 2 [K02407]
* fliF (ABFU82_25360): flagellar M-ring protein FliF [K02409]
* fliG (ABFU82_25355): flagellar motor switch protein FliG [K02410]
* fliN (ABFU82_25290): flagellar motor switch protein FliN [K02417]
* fliP (ABFU82_25280): flagellar biosynthesis protein FliP [K02419]
* fliQ (ABFU82_25275): flagellar biosynthesis protein FliQ [K02420]
* fliS (ABFU82_25425): flagellar secretion chaperone FliS [K02422]
* ABFU82_04990: sigma-70 family RNA polymerase sigma factor [K03086]

The pathway described above: Flagellar assembly - Nocardioides sp. WV_118_6
KEGG pathway nocw02040
Class: Cellular Processes > Cell motility
